Amino sugar and nucleotide sugar metabolism in Clostridioides difficile R20291
Subsystem of Clostridium difficile R20291 (klfurtado/2024_Cdiff_Mucus_Paper), a genome-scale metabolic model of Clostridioides difficile R20291. It holds 8 reactions and 7 genes.
The model file names no subsystems; reactions are grouped by the subsystem or pathway that their identifiers have in BiGG, VMH, KEGG or MetaCyc, so a group may be only a fragment of its pathway.

- Neu5Ac → Pyruvate + N-Acetyl-D-mannosamine in the cytosol. N-Acetylneuraminate pyruvate-lyase (N-acetyl-D-mannosamine-forming) (EC 2.7.1.59, 4.1.3.3, 4.2.1.66), encoded by 645463.3.peg.2288 or 645463.3.peg.2288.
- UDP + N-Acetyl-D-mannosamine → H2O + UDP-N-acetylglucosamine in the cytosol. UDP-N-acetyl-D-glucosamine 2-epimerase (EC 3.2.1.183, 5.1.3.14), encoded by 645463.3.peg.954.
- UDP-N-acetylglucosamine → UDP-N-acetyl-D-mannosamine in the cytosol. UDP-N-acetyl-D-glucosamine 2-epimerase (EC 5.1.3.14), encoded by 645463.3.peg.954.
- UDP-N-acetylglucosamine + Phosphoenolpyruvate → Phosphate + UDP-N-acetylglucosamine enolpyruvate in the cytosol. Phosphoenolpyruvate:UDP-N-acetyl-D-glucosamine 1-carboxyvinyl-transferase (EC 2.5.1.7), encoded by 645463.3.peg.136.
- NADPH + H+ + UDP-N-acetylglucosamine enolpyruvate → NADP + UDP-MurNAc in the cytosol. UDP-N-acetylmuramate:NADP+ oxidoreductase (EC 1.1.1.158, 1.3.1.98), encoded by 645463.3.peg.3421.
- UDP-N-acetyl-D-galactosamine → UDP-N-acetylglucosamine in the cytosol. UDP-N-acetyl-D-glucosamine 4-epimerase (EC 5.1.3.2, 5.1.3.7), encoded by 645463.3.peg.2762.
- N-Acetyl-D-glucosamine 6-phosphate ⇌ N-Acetyl-D-glucosamine1-phosphate in the cytosol. N-Acetyl-D-glucosamine 1-phosphate 1,6-phosphomutase (EC 5.4.2.3), encoded by 645463.3.peg.1128.
- H2O + N-Acetyl-D-glucosamine 6-phosphate ⇌ Acetate + D-Glucosamine phosphate in the cytosol. N-Acetyl-D-glucosamine-6-phosphate amidohydrolase (EC 3.5.1.25), encoded by 645463.3.peg.929.